One subsystem of AGORA 1.03 Pseudomonas stutzeri DSM 4166, a genome-scale metabolic model of Pseudomonas stutzeri DSM 4166: 21 reactions and 26 genes.

reaction | equation | compartment | EC | gene rule | PMID
Sedoheptulose 1,7-bisphosphate D-glyceraldehyde-3-phosphate-lyase | Sedoheptulose 1,7-bisphosphate ⇌ Dihydroxyacetone phosphate + D-Erythrose 4-phosphate | cytosol | 4.1.2, 4.1.2.13 | g.3863.peg.3106 | -
Transaldolase | Glyceraldehyde 3-phosphate + Sedoheptulose 7-phosphate ⇌ D-Erythrose 4-phosphate + D-Fructose 6-phosphate | cytosol | 2.2.1.2 | 996285.3.peg.1701 | -
Transketolase | D-Erythrose 4-phosphate + D-xylulose 5-phosphate(2-) ⇌ D-Fructose 6-phosphate + Glyceraldehyde 3-phosphate | cytosol | 2.2.1.1 | 996285.3.peg.4083 | -
2-dehydro-3-deoxy-D-gluconate-6-phosphate | 2-Dehydro-3-deoxy-D-gluconate 6-phosphate ⇌ Glyceraldehyde 3-phosphate + pyruvate | cytosol | - | 996285.3.peg.2358 or 996285.3.peg.3596 | -
Transketolase | alpha-D-Ribose 5-phosphate + D-xylulose 5-phosphate(2-) ⇌ Glyceraldehyde 3-phosphate + Sedoheptulose 7-phosphate | cytosol | 2.2.1.1 | 996285.3.peg.4083 | -
beta-D-Glucose-6-phosphateNADP+ 1-oxoreductase | beta-D-glucose 6-phosphate + NADP+ ⇌ 6-phospho-D-glucono-1,5-lactone + H+ + NADPH | cytosol | 1.1.1.363, 1.1.1.49 | 996285.3.peg.2360 or 996285.3.peg.251 or 996285.3.peg.3598 | -
Glucose 6-Phosphate Dehydrogenase | D-Glucose 6-phosphate + NADP+ ⇌ 6-phospho-D-glucono-1,5-lactone + H+ + NADPH | cytosol | 1.1.1.363, 1.1.1.49 | 996285.3.peg.2360 or 996285.3.peg.251 or 996285.3.peg.3598 | -
6-Phosphogluconolactonase | 6-phospho-D-glucono-1,5-lactone + H2O → 6-Phospho-D-gluconate + H+ | cytosol | 3.1.1.31 | 996285.3.peg.2359 or 996285.3.peg.3597 | -
6-phosphogluconate dehydratase | 6-Phospho-D-gluconate → 2-Dehydro-3-deoxy-D-gluconate 6-phosphate + H2O | cytosol | 4.2.1.12 | 996285.3.peg.2550 or 996285.3.peg.3601 | -
beta-D-Glucose:NAD+ 1-oxoreductase | beta D-glucose + NAD+ ⇌ Gluconolactone + H+ + NADH | cytosol | - | 996285.3.peg.2298 | -
D-Glucono-1,5-lactone lactonohydrolase | Gluconolactone + H2O ⇌ D-gluconate + H+ | cytosol | - | 996285.3.peg.1664 | -
gluconokinase | ATP + D-gluconate → 6-Phospho-D-gluconate + ADP + H+ | cytosol | 2.7.1.12 | g.3863.peg.1988 or g.3863.peg.1988 | -
beta-D-Glucose:NADP+ 1-oxoreductase | beta D-glucose + NADP+ ⇌ Gluconolactone + H+ + NADPH | cytosol | - | 996285.3.peg.2298 | -
beta-D-Glucose:quinone 1-oxoreductase (menaquinone), irreversible | beta D-glucose + Menaquinone 8 → Gluconolactone + Menaquinol 8 | cytosol | - | 996285.3.peg.1490 or 996285.3.peg.959 | -
beta-D-Glucose:quinone 1-oxoreductase (ubiquinone), irreversible | beta D-glucose + Ubiquinone-8 → Gluconolactone + Ubiquinol-8 | cytosol | - | 996285.3.peg.1490 or 996285.3.peg.959 | -
Phosphopentomutase | alpha-D-Ribose 1-phosphate ⇌ alpha-D-Ribose 5-phosphate | cytosol | 5.4.2, 5.4.2.2, 5.4.2.7 | - | -
Phosphoribosylpyrophosphate Synthetase | ATP + alpha-D-Ribose 5-phosphate ⇌ AMP + H+ + 5-Phospho-alpha-D-ribose 1-diphosphate | cytosol | 2.7.6.1 | g.3863.peg.1468 or g.3863.peg.2529 or g.3863.peg.4186 | -
Ribose-5-Phosphate Isomerase | alpha-D-Ribose 5-phosphate ⇌ D-ribulose 5-phosphate(2-) | cytosol | 5.3.1.6 | 996285.3.peg.464 | -
Ribulose 5-Phosphate 3-Epimerase | D-ribulose 5-phosphate(2-) ⇌ D-xylulose 5-phosphate(2-) | cytosol | 5.1.3.1 | g.3863.peg.4332 or (g.3863.peg.4323 or g.3863.peg.3815) | -
D-Xylulose 5-phosphate D-glyceraldehyde-3-phosphate-lyase | phosphate + D-xylulose 5-phosphate(2-) → Acetyl phosphate + Glyceraldehyde 3-phosphate + H2O | cytosol | - | g.3863.peg.265 | -
Xylulokinase | ATP + D-xylulose → ADP + H+ + D-xylulose 5-phosphate(2-) | cytosol | 2.7.1.17 | g.3863.peg.1513 | -

Genes: 996285.3.peg.2358, 996285.3.peg.3596, 996285.3.peg.2550, 996285.3.peg.3601, g.3863.peg.3106, 996285.3.peg.1664, 996285.3.peg.2360, 996285.3.peg.251, 996285.3.peg.3598, g.3863.peg.1988, 996285.3.peg.2298, 996285.3.peg.1490, 996285.3.peg.959, 996285.3.peg.2359, 996285.3.peg.3597, g.3863.peg.1468, g.3863.peg.2529, g.3863.peg.4186, g.3863.peg.4332, g.3863.peg.4323, g.3863.peg.3815, 996285.3.peg.464, 996285.3.peg.1701, 996285.3.peg.4083, g.3863.peg.265, g.3863.peg.1513

Subsystem: Pentose phosphate pathway